Tyrosine metabolism in Treponema denticola (strain ATCC 35405 / CIP 103919 / DSM 14222)
Subsystem of Path2Models BMID000000141003, a genome-scale metabolic model of Treponema denticola (strain ATCC 35405 / CIP 103919 / DSM 14222). It holds 3 reactions and 2 genes.
The model assigns no subsystems; reactions are grouped by the KEGG pathway of their KEGG reaction, so a group may be only a fragment of its pathway. Arrows are two-way because the pipeline did not curate directions.

1. L-tyrosine phenol-lyase (deaminating; pyruvate-forming), EC 4.1.99.2
   H2O + L-tyrosine zwitterion <=> NH4(+) + pyruvate + phenol  (intracellular)
   Genes: MetaCyc_GJ7G_1133_MONOMER

2. 4-Hydroxyphenylethanol:NAD+ oxidoreductase, EC 1.1.1.1, 1.1.1.90
   H(+) + NADH(2-) + (4-hydroxyphenyl)acetaldehyde <=> 2-(4-hydroxyphenyl)ethanol + NAD(+)  (intracellular)
   Genes: MetaCyc_GJ7G_2556_MONOMER

3. 3,4-dihydroxyphenylethyleneglycol:NAD+ oxidoreductase, EC 1.1.1.1
   3,4-dihydroxyphenylethyleneglycol + NAD(+) <=> H(+) + NADH(2-) + 3,4-dihydroxymandelaldehyde  (intracellular)
   Genes: MetaCyc_GJ7G_2556_MONOMER